reduced_model_S39 (LewisLabUCSD/iCHO3K): TRANSPORT, EXTRACELLULAR (part 2 of 6)
Organism: an organism or community that the file does not name
864 reactions and 198 genes.

reaction | equation | compartment | EC | gene rule | PMID
NAt3_1: sodium proton antiporter (H:NA is 1:1) | H+ [extracellular space] + sodium [cytosol] ⇌ H+ [cytosol] + sodium [extracellular space] | several | - | Slc9a1 or Slc9a2 or Slc9a3 or Slc9a4 or Slc9a5 or Slc9a6 or Slc9a7 or Slc9a8 or Slc9a9 | -
NPTHLte: xenobiotic transport | naphthalene [extracellular space] ⇌ naphthalene [cytosol] | several | - | Abcb1 | -
OAGD3te: oagd3 hs transport | 9-o-acetylated gd3 [cytosol] ⇌ 9-o-acetylated gd3 [extracellular space] | several | - | - | -
OAGT3te: oagt3 hs transport | 9-o-acetylated gt3 [cytosol] ⇌ 9-o-acetylated gt3 [extracellular space] | several | - | - | -
ONPTHLte: xenobiotic transport | naphthalene epoxide [extracellular space] ⇌ naphthalene epoxide [cytosol] | several | - | Abcb1 | -
PAFABCt: Transport of 1-Alkyl 2-Acteylglycerol 3-Phosphocholine | atp c10h12n5o13p3 [cytosol] + h2o [cytosol] + 1-alkyl 2-acteylglycerol 3-phosphocholine [cytosol] → H+ [cytosol] + phosphate [cytosol] + adp c10h12n5o10p2 [cytosol] + 1-alkyl 2-acteylglycerol 3-phosphocholine [extracellular space] | several | - | Abcb4 or Abca1 or Atp8b1 or Atp8b2 or Atp10a | -
PCt: phosphatidylcholine transporter | atp c10h12n5o13p3 [cytosol] + h2o [cytosol] + phosphatidylcholine [cytosol] → H+ [cytosol] + phosphate [cytosol] + adp c10h12n5o10p2 [cytosol] + phosphatidylcholine [extracellular space] | several | - | Abcb4 | -
PERILLYLte: xenobiotic transport | perillyl alcohol [extracellular space] ⇌ perillyl alcohol [cytosol] | several | - | Abcb1 | -
PGLYCABCte: Phosphatidylglycerol Transport by ABCa3 | atp c10h12n5o13p3 [cytosol] + h2o [cytosol] + phosphatidylglycerol(1-) [cytosol] → H+ [cytosol] + phosphate [cytosol] + adp c10h12n5o10p2 [cytosol] + phosphatidylglycerol(1-) [extracellular space] | several | - | Abca3 | -
PHEACGLYte: Secretion of Phenylacetylglycine | phenylacetylglycine [cytosol] → phenylacetylglycine [extracellular space] | several | - | Slc16a5 | -
PHPYRte: Transport of Phenylpyruvate via Proton Symport | H+ [extracellular space] + keto-phenylpyruvate [extracellular space] ⇌ H+ [cytosol] + phenylpyruvate [cytosol] | several | - | Slc16a1 or Slc16a7 or Slc16a3 | -
PHYTt: fatty acid transport via diffusion | phytanic acid [extracellular space] ⇌ phytanic acid [cytosol] | several | - | - | -
PIt8: phosphate transport in/out via Na+ symporter | 1.5 sodium [extracellular space] + phosphate [extracellular space] ⇌ phosphate [cytosol] + 1.5 sodium [cytosol] | several | - | Slc20a1 or Slc20a2 | -
PIt9: phosphate transport in/out via two Na+ symporter | 2 sodium [extracellular space] + phosphate [extracellular space] ⇌ phosphate [cytosol] + 2 sodium [cytosol] | several | - | Slc34a3 or Slc20a2 or Slc20a1 | -
PRGNLONESte: Transport of Pregnenolone Sulfate, Extracellular | atp c10h12n5o13p3 [cytosol] + h2o [cytosol] + pregnenolone sulfate [cytosol] → H+ [cytosol] + phosphate [cytosol] + adp c10h12n5o10p2 [cytosol] + pregnenolone sulfate [extracellular space] | several | - | Abcb1 | -
PRGNLONEte: Transport of Pregnenolone, Extracellular | atp c10h12n5o13p3 [cytosol] + h2o [cytosol] + pregnenolone [cytosol] → H+ [cytosol] + phosphate [cytosol] + adp c10h12n5o10p2 [cytosol] + pregnenolone [extracellular space] | several | - | Abcb1 | -
PYRt2r: pyruvate reversible transport via proton symport | H+ [extracellular space] + pyruvate [extracellular space] ⇌ H+ [cytosol] + pyruvate [cytosol] | several | - | Slc16a3 or Slc16a7 or Slc16a1 | -
r2079: Acetoacetate/Pyruvate extracellular transport | acetoacetate [cytosol] + pyruvate [extracellular space] ⇌ pyruvate [cytosol] + acetoacetate [extracellular space] | several | - | Slc16a1 | -
ACACt2: acetoacetate transport via proton symport | H+ [extracellular space] + acetoacetate [extracellular space] ⇌ H+ [cytosol] + acetoacetate [cytosol] | several | - | Slc16a1 or Slc16a7 or Slc16a8 or Slc16a3 or Slc16a14 | -
r2080: Acetoacetate/Acetate extracellular transport | acetoacetate [cytosol] + acetate [extracellular space] ⇌ acetate [cytosol] + acetoacetate [extracellular space] | several | - | Slc16a1 | -
ACt2r: acetate reversible transport via proton symport | H+ [extracellular space] + acetate [extracellular space] ⇌ H+ [cytosol] + acetate [cytosol] | several | - | Slc16a1 or Slc16a7 or Slc16a8 or Slc16a3 or Slc16a14 | -
r2087: 2-Hydroxybutyrate/Acetate extracellular transport | 2 hydroxybutyrate c4h7o3 [cytosol] + acetate [extracellular space] ⇌ acetate [cytosol] + 2 hydroxybutyrate c4h7o3 [extracellular space] | several | - | Slc16a1 | -
2HBt2: 2-hydroxybutyrate cotransport with proton | H+ [extracellular space] + 2 hydroxybutyrate c4h7o3 [extracellular space] ⇌ H+ [cytosol] + 2 hydroxybutyrate c4h7o3 [cytosol] | several | - | Slc16a7 or Slc16a1 or Slc16a3 or Slc16a8 | -
r2085: 2-Hydroxybutyrate/Acetoacetate extracellular transport | acetoacetate [cytosol] + 2 hydroxybutyrate c4h7o3 [extracellular space] ⇌ 2 hydroxybutyrate c4h7o3 [cytosol] + acetoacetate [extracellular space] | several | - | Slc16a1 | -
r2086: 2-Hydroxybutyrate/pyruvate extracellular transport | 2 hydroxybutyrate c4h7o3 [cytosol] + pyruvate [extracellular space] ⇌ pyruvate [cytosol] + 2 hydroxybutyrate c4h7o3 [extracellular space] | several | - | Slc16a1 | -
r2088: 2-Hydroxybutyrate/Formate extracellular transport | 2 hydroxybutyrate c4h7o3 [cytosol] + formate [extracellular space] ⇌ formate [cytosol] + 2 hydroxybutyrate c4h7o3 [extracellular space] | several | - | Slc16a1 | -
r2089: 2-Hydroxybutyrate/Propionate extracellular transport | 2 hydroxybutyrate c4h7o3 [cytosol] + propionate (n-c3:0) [extracellular space] ⇌ 2 hydroxybutyrate c4h7o3 [extracellular space] + propionate (n-c3:0) [cytosol] | several | - | Slc16a1 | -
r2090: 2-Hydroxybutyrate/Lactate extracellular transport | (s)-lactate [extracellular space] + 2 hydroxybutyrate c4h7o3 [cytosol] ⇌ (s)-lactate [cytosol] + 2 hydroxybutyrate c4h7o3 [extracellular space] | several | - | Slc16a1 | -
r2091: 2-Hydroxybutyrate/Butyrate extracellular transport | 2 hydroxybutyrate c4h7o3 [cytosol] + butyrate (n-c4:0) [extracellular space] ⇌ 2 hydroxybutyrate c4h7o3 [extracellular space] + butyrate (n-c4:0) [cytosol] | several | - | Slc16a1 | -
r2092: 2-Hydroxybutyrate/retinoate extracellular transport | 2 hydroxybutyrate c4h7o3 [cytosol] + retinoate [extracellular space] ⇌ 2 hydroxybutyrate c4h7o3 [extracellular space] + retinoate [cytosol] | several | - | Slc16a1 | -
r2109: 2-oxoglutarate/2-hydroxybutyrate extracellular transport | 2 hydroxybutyrate c4h7o3 [cytosol] + 2-oxoglutarate [extracellular space] ⇌ 2-oxoglutarate [cytosol] + 2 hydroxybutyrate c4h7o3 [extracellular space] | several | - | Slc16a1 | -
r2133: 3-hydroxybutyrate/2-hydroxybutyrate extracellular transport | 2 hydroxybutyrate c4h7o3 [cytosol] + (r)-3-hydroxybutanoate [extracellular space] ⇌ 2 hydroxybutyrate c4h7o3 [extracellular space] + (r)-3-hydroxybutanoate [cytosol] | several | - | Slc16a1 | -
r2100: Major Facilitator(MFS) TCDB:2.A.1.13.1 | (r)-3-hydroxybutanoate [cytosol] + pyruvate [extracellular space] ⇌ pyruvate [cytosol] + (r)-3-hydroxybutanoate [extracellular space] | several | - | Slc16a1 | -
r2108: 2-oxoglutarate/3-hydroxybutyrate extracellular transport | 2-oxoglutarate [extracellular space] + (r)-3-hydroxybutanoate [cytosol] ⇌ 2-oxoglutarate [cytosol] + (r)-3-hydroxybutanoate [extracellular space] | several | - | Slc16a1 | -
GLUTAROAT3t: Transport of Glutarate, Extracellular, Antiport | 2-oxoglutarate [extracellular space] + glutarate [cytosol] ⇌ 2-oxoglutarate [cytosol] + glutarate [extracellular space] | several | - | Slc22a8 | -
HOMOVALte: Transport of Homovanillate by Oat3 | homovanillate [cytosol] + 2-oxoglutarate [extracellular space] ⇌ 2-oxoglutarate [cytosol] + homovanillate [extracellular space] | several | - | Slc22a8 | -
r2093: Major Facilitator(MFS) TCDB:2.A.1.13.1 | 2-oxoglutarate [cytosol] + pyruvate [extracellular space] ⇌ pyruvate [cytosol] + 2-oxoglutarate [extracellular space] | several | - | Slc16a1 | -
r0879: Oxoglutarate active transport | sodium [extracellular space] + 2-oxoglutarate [extracellular space] → 2-oxoglutarate [cytosol] + sodium [cytosol] | several | - | Slc25a19 or Slc25a21 | -
r2101: 2-oxoglutarate/Acetate extracellular transport | acetate [cytosol] + 2-oxoglutarate [extracellular space] ⇌ 2-oxoglutarate [cytosol] + acetate [extracellular space] | several | - | Slc16a1 | -
r2094: Major Facilitator(MFS) TCDB:2.A.1.13.1 | acetate [cytosol] + pyruvate [extracellular space] ⇌ pyruvate [cytosol] + acetate [extracellular space] | several | - | Slc16a1 | -
r2110: Acetate/formate extracellular transport | formate [cytosol] + acetate [extracellular space] ⇌ acetate [cytosol] + formate [extracellular space] | several | - | Slc16a1 | -
r2111: Acetate/Propionate extracellular transport | acetate [extracellular space] + propionate (n-c3:0) [cytosol] ⇌ acetate [cytosol] + propionate (n-c3:0) [extracellular space] | several | - | Slc16a1 | -
r2112: Acetate/Lactate extracellular transport | (s)-lactate [cytosol] + acetate [extracellular space] ⇌ acetate [cytosol] + (s)-lactate [extracellular space] | several | - | Slc16a1 | -
r2113: Acetate/Butyrate extracellular transport | acetate [extracellular space] + butyrate (n-c4:0) [cytosol] ⇌ acetate [cytosol] + butyrate (n-c4:0) [extracellular space] | several | - | Slc16a1 | -
r2114: Acetate/retinoate extracellular transport | acetate [extracellular space] + retinoate [cytosol] ⇌ acetate [cytosol] + retinoate [extracellular space] | several | - | Slc16a1 | -
r2115: Acetate/3-hydroxybutyrate extracellular transport | acetate [extracellular space] + (r)-3-hydroxybutanoate [cytosol] ⇌ acetate [cytosol] + (r)-3-hydroxybutanoate [extracellular space] | several | - | Slc16a1 | -
r2120: Formate/3-hydroxybutyrate extracellular transport | (r)-3-hydroxybutanoate [cytosol] + formate [extracellular space] ⇌ formate [cytosol] + (r)-3-hydroxybutanoate [extracellular space] | several | - | Slc16a1 | -
r2124: Major Facilitator(MFS) TCDB:2.A.1.13.1 | (r)-3-hydroxybutanoate [cytosol] + propionate (n-c3:0) [extracellular space] ⇌ (r)-3-hydroxybutanoate [extracellular space] + propionate (n-c3:0) [cytosol] | several | - | Slc16a1 | -
r2126: 3-hydroxybutyrate/Acetoacetate extracellular transport | acetoacetate [extracellular space] + (r)-3-hydroxybutanoate [cytosol] ⇌ acetoacetate [cytosol] + (r)-3-hydroxybutanoate [extracellular space] | several | - | Slc16a1 | -
r2081: Acetoacetate/formate extracellular transport | acetoacetate [cytosol] + formate [extracellular space] ⇌ formate [cytosol] + acetoacetate [extracellular space] | several | - | Slc16a1 | -
r2082: Acetoacetate/Pyruvate extracellular transport | acetoacetate [cytosol] + propionate (n-c3:0) [extracellular space] ⇌ acetoacetate [extracellular space] + propionate (n-c3:0) [cytosol] | several | - | Slc16a1 | -
r2083: Acetoacetate/lactate extracellular transport | acetoacetate [cytosol] + (s)-lactate [extracellular space] ⇌ (s)-lactate [cytosol] + acetoacetate [extracellular space] | several | - | Slc16a1 | -
r2084: Acetoacetate/retinoate extracellular transport | acetoacetate [cytosol] + retinoate [extracellular space] ⇌ acetoacetate [extracellular space] + retinoate [cytosol] | several | - | Slc16a1 | -
r2104: 2-oxoglutarate/Acetoacetate extracellular transport | acetoacetate [cytosol] + 2-oxoglutarate [extracellular space] ⇌ 2-oxoglutarate [cytosol] + acetoacetate [extracellular space] | several | - | Slc16a1 | -
r2125: Butyrate/Acetoacetate extracellular transport | acetoacetate [extracellular space] + butyrate (n-c4:0) [cytosol] ⇌ acetoacetate [cytosol] + butyrate (n-c4:0) [extracellular space] | several | - | Slc16a1 | -
BUTt2r: Butyrate transport via proton symport, reversible | H+ [extracellular space] + butyrate (n-c4:0) [extracellular space] ⇌ H+ [cytosol] + butyrate (n-c4:0) [cytosol] | several | - | Slc16a1 | -
r2098: Major Facilitator(MFS) TCDB:2.A.1.13.1 | butyrate (n-c4:0) [cytosol] + pyruvate [extracellular space] ⇌ pyruvate [cytosol] + butyrate (n-c4:0) [extracellular space] | several | - | Slc16a1 | -
r2106: 2-oxoglutarate/Butyrate extracellular transport | 2-oxoglutarate [extracellular space] + butyrate (n-c4:0) [cytosol] ⇌ 2-oxoglutarate [cytosol] + butyrate (n-c4:0) [extracellular space] | several | - | Slc16a1 | -
r2102: 2-oxoglutarate/Formate extracellular transport | formate [cytosol] + 2-oxoglutarate [extracellular space] ⇌ 2-oxoglutarate [cytosol] + formate [extracellular space] | several | - | Slc16a1 | -
r2103: 2-oxoglutarate/Propionate extracellular transport | 2-oxoglutarate [extracellular space] + propionate (n-c3:0) [cytosol] ⇌ 2-oxoglutarate [cytosol] + propionate (n-c3:0) [extracellular space] | several | - | Slc16a1 | -
r2105: 2-oxoglutarate/Lactate extracellular transport | (s)-lactate [cytosol] + 2-oxoglutarate [extracellular space] ⇌ 2-oxoglutarate [cytosol] + (s)-lactate [extracellular space] | several | - | Slc16a1 | -
r2107: 2-oxoglutarate/retinoate extracellular transport | 2-oxoglutarate [extracellular space] + retinoate [cytosol] ⇌ 2-oxoglutarate [cytosol] + retinoate [extracellular space] | several | - | Slc16a1 | -
r2099: Major Facilitator(MFS) TCDB:2.A.1.13.1 | retinoate [cytosol] + pyruvate [extracellular space] ⇌ pyruvate [cytosol] + retinoate [extracellular space] | several | - | Slc16a1 | -
r2095: Major Facilitator (Mfs) Tcdb:2.A.1.13.1 | formate [cytosol] + pyruvate [extracellular space] ⇌ pyruvate [cytosol] + formate [extracellular space] | several | - | Slc16a1 | -
r2116: Formate/Propionate extracellular transport | formate [extracellular space] + propionate (n-c3:0) [cytosol] ⇌ formate [cytosol] + propionate (n-c3:0) [extracellular space] | several | - | Slc16a1 | -
r2117: Formate/Lactate extracellular transport | (s)-lactate [cytosol] + formate [extracellular space] ⇌ formate [cytosol] + (s)-lactate [extracellular space] | several | - | Slc16a1 | -
r2118: Formate/Butyrate extracellular transport | butyrate (n-c4:0) [cytosol] + formate [extracellular space] ⇌ formate [cytosol] + butyrate (n-c4:0) [extracellular space] | several | - | Slc16a1 | -
r2122: Major Facilitator(MFS) TCDB:2.A.1.13.1 | butyrate (n-c4:0) [cytosol] + propionate (n-c3:0) [extracellular space] ⇌ butyrate (n-c4:0) [extracellular space] + propionate (n-c3:0) [cytosol] | several | - | Slc16a1 | -
r2127: Butyrate/Acetoacetate extracellular transport | (s)-lactate [extracellular space] + butyrate (n-c4:0) [cytosol] ⇌ (s)-lactate [cytosol] + butyrate (n-c4:0) [extracellular space] | several | - | Slc16a1 | -
r2130: Butyrate/retinoate extracellular transport | butyrate (n-c4:0) [extracellular space] + retinoate [cytosol] ⇌ butyrate (n-c4:0) [cytosol] + retinoate [extracellular space] | several | - | Slc16a1 | -
r2131: Butyrate/3-hydroxybutyrate extracellular transport | (r)-3-hydroxybutanoate [cytosol] + butyrate (n-c4:0) [extracellular space] ⇌ (r)-3-hydroxybutanoate [extracellular space] + butyrate (n-c4:0) [cytosol] | several | - | Slc16a1 | -
r2129: 3-hydroxybutyrate/lactate extracellular transport | (s)-lactate [extracellular space] + (r)-3-hydroxybutanoate [cytosol] ⇌ (s)-lactate [cytosol] + (r)-3-hydroxybutanoate [extracellular space] | several | - | Slc16a1 | -
r2132: 3-hydroxybutyrate/retinoate extracellular transport | (r)-3-hydroxybutanoate [cytosol] + retinoate [extracellular space] ⇌ (r)-3-hydroxybutanoate [extracellular space] + retinoate [cytosol] | several | - | Slc16a1 | -
r2119: Formate/retinoate extracellular transport | formate [extracellular space] + retinoate [cytosol] ⇌ formate [cytosol] + retinoate [extracellular space] | several | - | Slc16a1 | -
r2123: Major Facilitator(MFS) TCDB:2.A.1.13.1 | retinoate [cytosol] + propionate (n-c3:0) [extracellular space] ⇌ propionate (n-c3:0) [cytosol] + retinoate [extracellular space] | several | - | Slc16a1 | -
r2096: Major Facilitator(MFS) TCDB:2.A.1.13.1 | propionate (n-c3:0) [cytosol] + pyruvate [extracellular space] ⇌ pyruvate [cytosol] + propionate (n-c3:0) [extracellular space] | several | - | Slc16a1 | -
r2121: Major Facilitator(MFS) TCDB:2.A.1.13.1 | (s)-lactate [cytosol] + propionate (n-c3:0) [extracellular space] ⇌ (s)-lactate [extracellular space] + propionate (n-c3:0) [cytosol] | several | - | Slc16a1 | -
15KPROSTGF2t: Transport of 15-Keto-Prostaglandin F2A, Lactate Antiport | 15-keto-prostaglandin f2a [cytosol] + (s)-lactate [extracellular space] ⇌ (s)-lactate [cytosol] + 15-keto-prostaglandin f2a [extracellular space] | several | - | Slc16a5 | -
L_LACt2r: L-lactate reversible transport via proton symport | H+ [extracellular space] + (s)-lactate [extracellular space] ⇌ H+ [cytosol] + (s)-lactate [cytosol] | several | - | Slc16a7 or Slc16a8 or Slc16a1 or Slc16a3 or Bsg | -
r2097: Major Facilitator(MFS) TCDB:2.A.1.13.1 | (s)-lactate [cytosol] + pyruvate [extracellular space] ⇌ pyruvate [cytosol] + (s)-lactate [extracellular space] | several | - | Slc16a1 | -
r2128: Lactate/retinoate extracellular transport | (s)-lactate [extracellular space] + retinoate [cytosol] ⇌ (s)-lactate [cytosol] + retinoate [extracellular space] | several | - | Slc16a1 | -
Q10H2e: transport of ubiquinol into lymph | ubiquinol-10 [cytosol] ⇌ ubiquinol-10 [extracellular space] | several | - | - | -
r2364: Organic anion transporter 5 Utilized transport | prostaglandin e3 [extracellular space] ⇌ prostaglandin e3 [cytosol] | several | - | LOC100758921 | -
RIBt: ribose transport via diffusion | d-ribose [extracellular space] ⇌ d-ribose [cytosol] | several | - | - | -
SPHS1Pt2e: Export Mediated by ATP Binding Cassette (ABC) Transporters | atp c10h12n5o13p3 [cytosol] + h2o [cytosol] + sphingosine 1-phosphate [cytosol] → H+ [cytosol] + phosphate [cytosol] + adp c10h12n5o10p2 [cytosol] + sphingosine 1-phosphate [extracellular space] | several | - | Abcc1 or Abca1 | -
SPHS1Pte: sphingosine-1-phosphate transport | sphingosine 1-phosphate [cytosol] ⇌ sphingosine 1-phosphate [extracellular space] | several | - | Spns1 or Spns2 or Spns3 | -
SameRxns050 | hypothiocyanite [cytosol] ⇌ hypothiocyanite [extracellular space] | several | - | - | -
SameRxns069 | hypochlorous acid [cytosol] ⇌ hypochlorous acid [extracellular space] | several | - | - | -
SameRxns117 | alloxan [cytosol] ⇌ alloxan [extracellular space] | several | - | - | -
SameRxns139 | spermidine dialdehyde [cytosol] ⇌ spermidine dialdehyde [extracellular space] | several | - | - | -
TAGAT_Dt: D-tagatose uptake via diffusion | d-tagatose [extracellular space] → d-tagatose [cytosol] | several | - | - | -
THCHOLSTOICATP: Transport of 3Alpha, 7Alpha, 12Alpha-Trihydroxy-5Beta-Cholestanoate, Active Transport | atp c10h12n5o13p3 [cytosol] + h2o [cytosol] + 3alpha,7alpha,12alpha-trihydroxy-5beta-cholestanoate [cytosol] → H+ [cytosol] + phosphate [cytosol] + adp c10h12n5o10p2 [cytosol] + 3alpha,7alpha,12alpha-trihydroxy-5beta-cholestanoate [extracellular space] | several | - | Abcc3 or Abcb11 | -
THCHOLSTOICt: Transport of 3Alpha, 7Alpha, 12Alpha-Trihydroxy-5Beta-Cholestanoate, Sodium Symport | sodium [cytosol] + 3alpha,7alpha,12alpha-trihydroxy-5beta-cholestanoate [cytosol] ⇌ sodium [extracellular space] + 3alpha,7alpha,12alpha-trihydroxy-5beta-cholestanoate [extracellular space] | several | - | Slc10a1 or Slc10a2 or Slc10a7 or Slc10a4 or Slc10a5 | -
THMDt5: thymidine transport (1:2 Na/Thymd cotransport) | 2 sodium [extracellular space] + thymidine c10h14n2o5 [extracellular space] → 2 sodium [cytosol] + thymidine c10h14n2o5 [cytosol] | several | - | LOC100758335 | -
THYMDt1: thymd transport | thymidine c10h14n2o5 [extracellular space] ⇌ thymidine c10h14n2o5 [cytosol] | several | - | Slc29a2 or LOC100754792 | -
THYMt: thymine reversible transport via facilated diffusion | thymine c5h6n2o2 [extracellular space] ⇌ thymine c5h6n2o2 [cytosol] | several | - | Slc29a2 or LOC100754792 | -
r2347: Organic anion transporter 5 Utilized transport | thromboxane-b2 [extracellular space] ⇌ thromboxane-b2 [cytosol] | several | - | LOC100758921 | -
TOLBUTAMIDEte: xenobiotic transport | tolbutamide c [extracellular space] ⇌ tolbutamide c [cytosol] | several | - | Abcb1 | -
TSTSTERONEGLCte: glucuronidated compound transport | atp c10h12n5o13p3 [cytosol] + h2o [cytosol] + testosterone 3-glucosiduronic acid [cytosol] → H+ [cytosol] + phosphate [cytosol] + adp c10h12n5o10p2 [cytosol] + testosterone 3-glucosiduronic acid [extracellular space] | several | - | Abcc1 or Abcc10 | -
URAt: uracil transport via facilated diffusion | uracil [extracellular space] ⇌ uracil [cytosol] | several | - | Slc29a2 or LOC100754792 | -
UREAt: Urea transport via facilitate diffusion | urea ch4n2o [extracellular space] ⇌ urea ch4n2o [cytosol] | several | - | LOC100773795 or LOC100774089 or Slc5a5 or Slc5a1 or Aqp8 or Aqp9 or Aqp10 or Aqp7 or Aqp3 or LOC113833667 | -
URIt: uridine facilated transport in cytosol | uridine [extracellular space] ⇌ uridine [cytosol] | several | - | Slc29a2 or LOC100754792 | -
URIt5: uridine transport in via sodium symport (1:2) | 2 sodium [extracellular space] + uridine [extracellular space] → 2 sodium [cytosol] + uridine [cytosol] | several | - | LOC100758335 | -
VITD3t2: Vitamin D3 uptake | calciol; (+)-vitamin d3 [extracellular space] → calciol; (+)-vitamin d3 [cytosol] | several | - | Got2 or Cd36 | -
WHDDCAte: xenobiotic transport | omega hydroxy dodecanoate (n-c12:0) [extracellular space] ⇌ omega hydroxy dodecanoate (n-c12:0) [cytosol] | several | - | - | -
WHTTDCAte: xenobiotic transport | omega hydroxy tetradecanoate (n-c14:0) [extracellular space] ⇌ omega hydroxy tetradecanoate (n-c14:0) [cytosol] | several | - | - | -
XOL7AH3ATP: Transport of 5Beta-Cholestane-3Alpha, 7Alpha, 26-Triol, Active Transport | atp c10h12n5o13p3 [cytosol] + h2o [cytosol] + 3alpha,7alpha,26-trihydroxy-5beta-cholestane [cytosol] → H+ [cytosol] + phosphate [cytosol] + adp c10h12n5o10p2 [cytosol] + 5beta-cholestane-3alpha,7alpha,26-triol [extracellular space] | several | - | Abcb11 or Abcc3 or Abcc2 | -
XOL7AONEATP: Transport of 7Alpha-Hydroxycholest-4-En-3-One, Active Transport | atp c10h12n5o13p3 [cytosol] + h2o [cytosol] + 7alpha-hydroxycholest-4-en-3-one [cytosol] → H+ [cytosol] + phosphate [cytosol] + adp c10h12n5o10p2 [cytosol] + 7alpha-hydroxycholest-4-en-3-one [extracellular space] | several | - | Abcb11 or Abcc3 or Abcc2 | -
XOL7AONEt: Transport of 7Alpha-Hydroxycholest-4-En-3-One, Sodium Symport | sodium [cytosol] + 7alpha-hydroxycholest-4-en-3-one [cytosol] ⇌ sodium [extracellular space] + 7alpha-hydroxycholest-4-en-3-one [extracellular space] | several | - | Slc10a1 | -
XOLDIOLONEATP: Transport of 7Alpha, 12Alpha-Dihydroxycholest-4-En-3-One, Active Transport | atp c10h12n5o13p3 [cytosol] + h2o [cytosol] + 7alpha,12alpha-dihydroxycholest-4-en-3-one [cytosol] → H+ [cytosol] + phosphate [cytosol] + adp c10h12n5o10p2 [cytosol] + 7alpha,12alpha-dihydroxycholest-4-en-3-one [extracellular space] | several | - | Abcb11 or Abcc3 or Abcc2 | -
XOLEST183te: Transport of 1-Gamma-Linolenoyl-Cholesterol, Cholesterol-Ester (18:3, Delta 6, 9, 12) | 1-gamma-linolenoyl-cholesterol, cholesterol-ester (18:3, delta 6, 9, 12) [extracellular space] ⇌ 1-gamma-linolenoyl-cholesterol, cholesterol-ester (18:3, delta 6, 9, 12) [cytosol] | several | - | - | -
XOLEST205_HSte: Transport of 1-Timnodnoyl-Cholesterol, Cholesterol-Ester (20:5, Delta 5, 8, 11, 14, 17) | 1-timnodnoyl-cholesterol, cholesterol-ester (20:5, delta 5,8,11,14,17) [extracellular space] ⇌ 1-timnodnoyl-cholesterol, cholesterol-ester (20:5, delta 5,8,11,14,17) [cytosol] | several | - | - | -
XOLEST226_HSte: Transport of Cholesteryl Docosahexanoate, Cholesterol-Ester (22:6, Delta 4, 7, 10, 13, 16, 19) | cholesteryl docosahexanoate, cholesterol-ester (22:6, delta 4,7,10,13,16,19) [extracellular space] ⇌ cholesteryl docosahexanoate, cholesterol-ester (22:6, delta 4,7,10,13,16,19) [cytosol] | several | - | - | -
r0808: ApoA1 vesicular transport | apoa1 [cytosol] ⇌ apoa1 [extracellular space] | several | - | - | -
r0813: ATP-binding Cassette (ABC) TCDB:3.A.1.208.9 | h2o [endoplasmic reticulum] + atp c10h12n5o13p3 [endoplasmic reticulum] + bilirubin beta-diglucuronide [endoplasmic reticulum] → H+ [endoplasmic reticulum] + adp c10h12n5o10p2 [endoplasmic reticulum] + phosphate [endoplasmic reticulum] + bilirubin beta-diglucuronide [extracellular space] | several | - | Abcc3 | -
r1017: Vesicular transport | h2o [peroxisome] + atp c10h12n5o13p3 [peroxisome] + taurocholic acid c26h45no7s [peroxisome] → H+ [peroxisome] + adp c10h12n5o10p2 [peroxisome] + phosphate [peroxisome] + taurocholic acid c26h45no7s [extracellular space] | several | - | - | -
TCHOLAt: taurocholate transport via bicarbonate countertransport | bicarbonate [cytosol] + taurocholic acid c26h45no7s [extracellular space] ⇌ bicarbonate [extracellular space] + taurocholic acid c26h45no7s [cytosol] | several | - | LOC100771487 or LOC100771780 or Slco1b3 or Slco2b1 or Slco4a1 | -
CA3St: Cholic acid 3-sulfate transport via bicarbonate countertransport | bicarbonate [cytosol] + cholic acid 3-sulfate [extracellular space] ⇌ bicarbonate [extracellular space] + cholic acid 3-sulfate [cytosol] | several | - | Slco1b3 | -
CA3Sabc: Cholic acid 3-sulfate ABC bile acid transporter | atp c10h12n5o13p3 [cytosol] + h2o [cytosol] + cholic acid 3-sulfate [cytosol] → H+ [cytosol] + phosphate [cytosol] + adp c10h12n5o10p2 [cytosol] + cholic acid 3-sulfate [extracellular space] | several | - | Abcc3 or Abcc4 or Abcc2 or Abcg2 | -
DCA3St: Deoxycholic acid 3-sulfate transport via bicarbonate countertransport | bicarbonate [cytosol] + deoxycholic acid 3-sulfate [extracellular space] ⇌ bicarbonate [extracellular space] + deoxycholic acid 3-sulfate [cytosol] | several | - | Slco1b3 | -
DCA3Sabc: Deoxycholic acid 3-sulfate ABC bile acid transporter | atp c10h12n5o13p3 [cytosol] + h2o [cytosol] + deoxycholic acid 3-sulfate [cytosol] → H+ [cytosol] + phosphate [cytosol] + adp c10h12n5o10p2 [cytosol] + deoxycholic acid 3-sulfate [extracellular space] | several | - | Abcc3 or Abcc4 or Abcc2 or Abcg2 | -
GCA3St: Glycocholic acid 3-sulfate transport via bicarbonate countertransport | bicarbonate [cytosol] + glycocholic acid 3-sulfate [extracellular space] ⇌ bicarbonate [extracellular space] + glycocholic acid 3-sulfate [cytosol] | several | - | Slco1b3 | -
GCA3Sabc: Glycocholic acid 3-sulfate ABC bile acid transporter | atp c10h12n5o13p3 [cytosol] + h2o [cytosol] + glycocholic acid 3-sulfate [cytosol] → H+ [cytosol] + phosphate [cytosol] + adp c10h12n5o10p2 [cytosol] + glycocholic acid 3-sulfate [extracellular space] | several | - | Abcc3 or Abcc4 or Abcc2 or Abcg2 | -
GCDCA3St: Glycochenodeoxycholic acid 3-sulfate via bicarbonate countertransport | bicarbonate [cytosol] + glycochenodeoxycholic acid 3-sulfate [extracellular space] ⇌ bicarbonate [extracellular space] + glycochenodeoxycholic acid 3-sulfate [cytosol] | several | - | Slco1b3 | -
GCDCA3Sabc: Glycochenodeoxycholic acid 3-sulfate ABC bile acid transporter | atp c10h12n5o13p3 [cytosol] + h2o [cytosol] + glycochenodeoxycholic acid 3-sulfate [cytosol] → H+ [cytosol] + phosphate [cytosol] + adp c10h12n5o10p2 [cytosol] + glycochenodeoxycholic acid 3-sulfate [extracellular space] | several | - | Abcc3 or Abcc4 or Abcc2 or Abcg2 | -
GDCA3St: Glycodeoxycholic acid 3-sulfate via bicarbonate countertransport | bicarbonate [cytosol] + glycodeoxycholic acid 3-sulfate [extracellular space] ⇌ bicarbonate [extracellular space] + glycodeoxycholic acid 3-sulfate [cytosol] | several | - | Slco1b3 | -
GDCA3Sabc: Glycodeoxycholic acid 3-sulfate ABC bile acid transporter | atp c10h12n5o13p3 [cytosol] + h2o [cytosol] + glycodeoxycholic acid 3-sulfate [cytosol] → H+ [cytosol] + phosphate [cytosol] + adp c10h12n5o10p2 [cytosol] + glycodeoxycholic acid 3-sulfate [extracellular space] | several | - | Abcc3 or Abcc4 or Abcc2 or Abcg2 | -
GUDCA3St: Glycoursodeoxycholic acid 3-sulfate via bicarbonate countertransport | bicarbonate [cytosol] + glycoursodeoxycholic acid 3-sulfate [extracellular space] ⇌ bicarbonate [extracellular space] + glycoursodeoxycholic acid 3-sulfate [cytosol] | several | - | Slco1b3 | -
GUDCA3Sabc: Glycoursodeoxycholic acid 3-sulfate ABC bile acid transporter | atp c10h12n5o13p3 [cytosol] + h2o [cytosol] + glycoursodeoxycholic acid 3-sulfate [cytosol] → H+ [cytosol] + phosphate [cytosol] + adp c10h12n5o10p2 [cytosol] + glycoursodeoxycholic acid 3-sulfate [extracellular space] | several | - | Abcc3 or Abcc4 or Abcc2 or Abcg2 | -
LCA3St: Lithocholic acid 3-sulfate transport via bicarbonate countertransport | bicarbonate [cytosol] + lithocholic acid 3-sulfate [extracellular space] ⇌ bicarbonate [extracellular space] + lithocholic acid 3-sulfate [cytosol] | several | - | Slco1b3 | -
PROSTGE1t: prostaglandin transport via bicarbonate countertransport | bicarbonate [cytosol] + prostaglandin e1 [extracellular space] ⇌ bicarbonate [extracellular space] + prostaglandin e1 [cytosol] | several | - | Slco3a1 or Slco2a1 | -
PROSTGE2t: prostaglandin transport via bicarbonate countertransport | bicarbonate [cytosol] + prostaglandin e2 [extracellular space] ⇌ bicarbonate [extracellular space] + prostaglandin e2 [cytosol] | several | - | LOC100771487 or LOC100771780 or Slco1b3 or Slco4a1 or Slco2b1 or Slco3a1 or Slco2a1 | -
TCA3St: Taurocholic acid 3-sulfate transport via bicarbonate countertransport | bicarbonate [cytosol] + taurocholic acid 3-sulfate [extracellular space] ⇌ bicarbonate [extracellular space] + taurocholic acid 3-sulfate [cytosol] | several | - | Slco1b3 | -
TCDCA3St: Taurochenodeoxycholic acid 3-sulfate transport via bicarbonate countertransport | bicarbonate [cytosol] + taurochenodeoxycholic acid 3-sulfate [extracellular space] ⇌ bicarbonate [extracellular space] + taurochenodeoxycholic acid 3-sulfate [cytosol] | several | - | Slco1b3 | -
TDCA3St: Taurodeoxycholic acid 3-sulfate transport via bicarbonate countertransport | bicarbonate [cytosol] + taurodeoxycholic acid 3-sulfate [extracellular space] ⇌ bicarbonate [extracellular space] + taurodeoxycholic acid 3-sulfate [cytosol] | several | - | Slco1b3 | -
TUDCA3St: Tauroursodeoxycholic acid 3-sulfate transport via bicarbonate countertransport | bicarbonate [cytosol] + tauroursodeoxycholic acid 3-sulfate [extracellular space] ⇌ bicarbonate [extracellular space] + tauroursodeoxycholic acid 3-sulfate [cytosol] | several | - | Slco1b3 | -
UDCA3St: Ursodeoxycholic acid 3-sulfate transport via bicarbonate countertransport | bicarbonate [cytosol] + ursodeoxycholic acid 3-sulfate [extracellular space] ⇌ bicarbonate [extracellular space] + ursodeoxycholic acid 3-sulfate [cytosol] | several | - | Slco1b3 | -
r2175: Resistance-Nodulation-Cell Division (RND) TCDB:2.A.60.1.14 | bicarbonate [cytosol] + glutathionyl-leuc4 [cytosol] + ursodeoxycholate [extracellular space] ⇌ bicarbonate [extracellular space] + glutathionyl-leuc4 [extracellular space] + ursodeoxycholate [cytosol] | several | - | LOC100771780 | -
HC02194te: Transport of Bile Acid, Ursodeoxycholate, Active Transport | atp c10h12n5o13p3 [cytosol] + h2o [cytosol] + ursodeoxycholate [cytosol] → H+ [cytosol] + phosphate [cytosol] + adp c10h12n5o10p2 [cytosol] + ursodeoxycholate [extracellular space] | several | - | Abcc3 or Abcb11 or Abcc2 or Abcc4 | -
UDCHOLt2: Ursodeoxycholic acid transport via sodium cotransport | 2 sodium [extracellular space] + ursodeoxycholate [extracellular space] → 2 sodium [cytosol] + ursodeoxycholate [cytosol] | several | - | Slc10a1 or Slc10a2 | -
r2176: Resistance-Nodulation-Cell Division (RND) TCDB:2.A.60.1.14 | bicarbonate [cytosol] + ursodeoxycholate [extracellular space] + s-glutathionyl-2-4-dinitrobenzene [cytosol] ⇌ bicarbonate [extracellular space] + ursodeoxycholate [cytosol] + s-glutathionyl-2-4-dinitrobenzene [extracellular space] | several | - | LOC100771780 | -
r2177: Resistance-Nodulation-Cell Division (RND) TCDB:2.A.60.1.14 | bicarbonate [cytosol] + s-glutathionyl-ethacrynic-acid [cytosol] + ursodeoxycholate [extracellular space] ⇌ bicarbonate [extracellular space] + s-glutathionyl-ethacrynic-acid [extracellular space] + ursodeoxycholate [cytosol] | several | - | LOC100771780 | -
UDCA3Sabc: Ursodeoxycholic acid 3-sulfate ABC bile acid transporter | atp c10h12n5o13p3 [cytosol] + h2o [cytosol] + ursodeoxycholic acid 3-sulfate [cytosol] → H+ [cytosol] + phosphate [cytosol] + adp c10h12n5o10p2 [cytosol] + ursodeoxycholic acid 3-sulfate [extracellular space] | several | - | Abcc3 or Abcc4 or Abcc2 or Abcg2 | -
TUDCA3Sabc: Tauroursodeoxycholic acid 3-sulfate ABC bile acid transporter | atp c10h12n5o13p3 [cytosol] + h2o [cytosol] + tauroursodeoxycholic acid 3-sulfate [cytosol] → H+ [cytosol] + phosphate [cytosol] + adp c10h12n5o10p2 [cytosol] + tauroursodeoxycholic acid 3-sulfate [extracellular space] | several | - | Abcc3 or Abcc4 or Abcc2 or Abcg2 | -
TDCA3Sabc: Taurodeoxycholic acid 3-sulfate ABC bile acid transporter | atp c10h12n5o13p3 [cytosol] + h2o [cytosol] + taurodeoxycholic acid 3-sulfate [cytosol] → H+ [cytosol] + phosphate [cytosol] + adp c10h12n5o10p2 [cytosol] + taurodeoxycholic acid 3-sulfate [extracellular space] | several | - | Abcc3 or Abcc4 or Abcc2 or Abcg2 | -
TCDCA3Sabc: Taurochenodeoxycholic acid 3-sulfate ABC bile acid transporter | atp c10h12n5o13p3 [cytosol] + h2o [cytosol] + taurochenodeoxycholic acid 3-sulfate [cytosol] → H+ [cytosol] + phosphate [cytosol] + adp c10h12n5o10p2 [cytosol] + taurochenodeoxycholic acid 3-sulfate [extracellular space] | several | - | Abcc3 or Abcc4 or Abcc2 or Abcg2 | -
TCA3Sabc: Taurocholic acid 3-sulfate ABC bile acid transporter | atp c10h12n5o13p3 [cytosol] + h2o [cytosol] + taurocholic acid 3-sulfate [cytosol] → H+ [cytosol] + phosphate [cytosol] + adp c10h12n5o10p2 [cytosol] + taurocholic acid 3-sulfate [extracellular space] | several | - | Abcc3 or Abcc4 or Abcc2 or Abcg2 | -
PROSTGE2t3: prostaglandine E2 transport (ATP-dependent) | atp c10h12n5o13p3 [cytosol] + h2o [cytosol] + prostaglandin e2 [cytosol] → H+ [cytosol] + phosphate [cytosol] + adp c10h12n5o10p2 [cytosol] + prostaglandin e2 [extracellular space] | several | - | Abcc4 | -
PROSTGE1t3: prostaglandine E1 transport (ATP-dependent) | atp c10h12n5o13p3 [cytosol] + h2o [cytosol] + prostaglandin e1 [cytosol] → H+ [cytosol] + phosphate [cytosol] + adp c10h12n5o10p2 [cytosol] + prostaglandin e1 [extracellular space] | several | - | Abcc4 | -
LCA3Sabc: Lithocholic acid 3-sulfate ABC bile acid transporter | atp c10h12n5o13p3 [cytosol] + h2o [cytosol] + lithocholic acid 3-sulfate [cytosol] → H+ [cytosol] + phosphate [cytosol] + adp c10h12n5o10p2 [cytosol] + lithocholic acid 3-sulfate [extracellular space] | several | - | Abcc3 or Abcc4 or Abcc2 or Abcg2 | -
TCHOLAt3: ABC bile acid transporter | atp c10h12n5o13p3 [cytosol] + h2o [cytosol] + taurocholic acid c26h45no7s [cytosol] → H+ [cytosol] + phosphate [cytosol] + adp c10h12n5o10p2 [cytosol] + taurocholic acid c26h45no7s [extracellular space] | several | - | Abcb11 or Abcc3 | -